# Lipoic acid metabolism - Pseudomonas sp. ML2-2023-3
KEGG pathway psml00785
Organism: Pseudomonas sp. ML2-2023-3 (Prokaryotes > Bacteria > other Gammaproteobacteria > Pseudomonas)
Derived from the reference map by orthology, which does not show that the pathway is active here.
Only part of this genome's gene assignments is listed here.
Class: Metabolism > Metabolism of cofactors and vitamins

Pyruvate oxidation, pyruvate => acetyl-CoA (module M00307, complete in this genome):
Step 1: Pyruvate + Thiamin diphosphate => 2-(alpha-Hydroxyethyl)thiamine diphosphate. Pyruvate + Thiamin diphosphate <=> 2-(alpha-Hydroxyethyl)thiamine diphosphate + CO2 (R00014, EC 1.2.4.1). Catalysed by pyruvate dehydrogenase E1 component: aceE (V6P94_01085).
Step 2: 2-(alpha-Hydroxyethyl)thiamine diphosphate + Enzyme N6-(lipoyl)lysine <=> [Dihydrolipoyllysine-residue acetyltransferase] S-acetyldihydrolipoyllysine + Thiamin diphosphate (R03270, EC 1.2.4.1). Catalysed by pyruvate dehydrogenase E1 component: aceE.
Step 3: [Dihydrolipoyllysine-residue acetyltransferase] S-acetyldihydrolipoyllysine => Acetyl-CoA + Enzyme N6-(dihydrolipoyl)lysine. Acetyl-CoA + Enzyme N6-(dihydrolipoyl)lysine <=> CoA + [Dihydrolipoyllysine-residue acetyltransferase] S-acetyldihydrolipoyllysine (R02569, EC 2.3.1.12). Catalysed by pyruvate dehydrogenase E2 component (dihydrolipoyllysine-residue acetyltransferase): aceF (V6P94_01090).
  Alternative to steps 1-3: Pyruvate => Acetyl-CoA. Pyruvate + CoA + NAD+ <=> Acetyl-CoA + CO2 + NADH + H+ (R00209, EC 1.2.1.104). Catalysed by pyruvate dehydrogenase E1 component: aceE; dihydrolipoyl dehydrogenase: lpdA (V6P94_11160), lpdA (V6P94_19005); pyruvate dehydrogenase E2 component (dihydrolipoyllysine-residue acetyltransferase): aceF.
Step 4: Enzyme N6-(dihydrolipoyl)lysine <=> Enzyme N6-(lipoyl)lysine. Enzyme N6-(dihydrolipoyl)lysine + NAD+ <=> Enzyme N6-(lipoyl)lysine + NADH + H+ (R07618, EC 1.8.1.4). Catalysed by dihydrolipoyl dehydrogenase: lpdA.

Lipoic acid biosynthesis, plants and bacteria, octanoyl-ACP => dihydrolipoyl-E2/H (module M00881, complete in this genome):
Step 1: Octanoyl-[acp] => [Lipoyl-carrier protein E2]-N6-octanoyl-L-lysine. Octanoyl-[acp] + Lipoyl-carrier protein E2 <=> [Lipoyl-carrier protein E2]-N6-octanoyl-L-lysine + Acyl-carrier protein (R12427, EC 2.3.1.181). Catalysed by lipoyl(octanoyl) transferase: lipB (V6P94_06210).
Step 2: [Lipoyl-carrier protein E2]-N6-octanoyl-L-lysine => Enzyme N6-(dihydrolipoyl)lysine. [Lipoyl-carrier protein E2]-N6-octanoyl-L-lysine + [Fe-S] cluster scaffold protein carrying a [4Fe-4S]2+ cluster + 2 S-Adenosyl-L-methionine + 2 Reduced [2Fe-2S] ferredoxin + 8 H+ <=> Enzyme N6-(dihydrolipoyl)lysine + [Fe-S] cluster scaffold protein + 2 Hydrogen sulfide + 4 Fe2+ + 2 L-Methionine + 2 5'-Deoxyadenosine + 2 Oxidized [2Fe-2S] ferredoxin (R12423, EC 2.8.1.8). Catalysed by lipoyl synthase: lipA (V6P94_06215), lipA (V6P94_12310).
Step 3: From the substrate of step 1: Octanoyl-[acp] => [Glycine cleavage system H]-N6-octanoyl-L-lysine. Octanoyl-[acp] + Glycine cleavage system H <=> [Glycine cleavage system H]-N6-octanoyl-L-lysine + Acyl-carrier protein (R12428, EC 2.3.1.181). Catalysed by lipoyl(octanoyl) transferase: lipB.
Step 4: [Glycine cleavage system H]-N6-octanoyl-L-lysine => Dihydrolipoylprotein. [Glycine cleavage system H]-N6-octanoyl-L-lysine + [Fe-S] cluster scaffold protein carrying a [4Fe-4S]2+ cluster + 2 S-Adenosyl-L-methionine + 2 Reduced [2Fe-2S] ferredoxin + 8 H+ <=> Dihydrolipoylprotein + [Fe-S] cluster scaffold protein + 2 Hydrogen sulfide + 4 Fe2+ + 2 L-Methionine + 2 5'-Deoxyadenosine + 2 Oxidized [2Fe-2S] ferredoxin (R12424, EC 2.8.1.8). Catalysed by lipoyl synthase: lipA.

Glycine cleavage system (module M00621, complete in this genome):
Step 1: Glycine + Lipoylprotein <=> [Protein]-S8-aminomethyldihydrolipoyllysine + CO2 (R03425, EC 1.4.4.2). Catalysed by glycine cleavage system P protein (glycine dehydrogenase): gcvP (V6P94_12290), gcvP (V6P94_21835).
Step 2: [Protein]-S8-aminomethyldihydrolipoyllysine + Tetrahydrofolate <=> Dihydrolipoylprotein + 5,10-Methylenetetrahydrofolate + Ammonia (R04125, EC 2.1.2.10). Catalysed by glycine cleavage system T protein (aminomethyltransferase): gcvT (V6P94_02225), gcvT (V6P94_12305), gcvT (V6P94_21845).
Step 3: Dihydrolipoylprotein <=> Lipoylprotein. Dihydrolipoylprotein + NAD+ <=> Lipoylprotein + NADH + H+ (R03815, EC 1.8.1.4). Catalysed by dihydrolipoyl dehydrogenase: lpdA.
Step 4: From the substrate of step 2: Glycine + Tetrahydrofolate => Ammonia + 5,10-Methylenetetrahydrofolate. Glycine + Tetrahydrofolate + NAD+ <=> 5,10-Methylenetetrahydrofolate + Ammonia + CO2 + NADH + H+ (R01221, EC 1.4.1.27). Catalysed by glycine cleavage system P protein (glycine dehydrogenase): gcvP; dihydrolipoyl dehydrogenase: lpdA; glycine cleavage system T protein (aminomethyltransferase): gcvT; glycine cleavage system H protein: gcvH (V6P94_02220), gcvH (V6P94_12285), gcvH (V6P94_21830).

Further reactions:
  [Dihydrolipoyllysine-residue succinyltransferase] S-glutaryldihydrolipoyllysine => Enzyme N6-(dihydrolipoyl)lysine + Glutaryl-CoA. Glutaryl-CoA + Enzyme N6-(dihydrolipoyl)lysine <=> CoA + [Dihydrolipoyllysine-residue succinyltransferase] S-glutaryldihydrolipoyllysine (R02571, EC 2.3.1.61). Catalysed by 2-oxoglutarate dehydrogenase E2 component (dihydrolipoamide succinyltransferase): odhB (V6P94_11155).
  [Dihydrolipoyllysine-residue succinyltransferase] S-succinyldihydrolipoyllysine => Succinyl-CoA + Enzyme N6-(dihydrolipoyl)lysine. Succinyl-CoA + Enzyme N6-(dihydrolipoyl)lysine <=> CoA + [Dihydrolipoyllysine-residue succinyltransferase] S-succinyldihydrolipoyllysine (R02570, EC 2.3.1.61). Catalysed by 2-oxoglutarate dehydrogenase E2 component (dihydrolipoamide succinyltransferase): odhB.

Modules complete in this genome:
  Glycine cleavage system (M00621)
  Pyruvate oxidation, pyruvate => acetyl-CoA (M00307)
  Lipoic acid biosynthesis, plants and bacteria, octanoyl-ACP => dihydrolipoyl-E2/H (M00881)
